# Methane metabolism - Cobetia sp. D5
KEGG pathway cobd00680
Organism: Cobetia sp. D5 (Prokaryotes > Bacteria > other Gammaproteobacteria > Cobetia)
Derived from the reference map by orthology, which does not show that the pathway is active here.
Only part of this genome's gene assignments is listed here.
Class: Metabolism > Energy metabolism

## Serine biosynthesis, glycerate-3P => serine (module M00020, complete in this genome)
(1) 3-Phospho-D-glycerate => 3-Phosphonooxypyruvate. 3-Phospho-D-glycerate + NAD+ <=> 3-Phosphonooxypyruvate + NADH + H+ (R01513, EC 1.1.1.95). Catalysed by D-3-phosphoglycerate dehydrogenase / 2-oxoglutarate reductase: U0O11_11005.
(2) 3-Phosphonooxypyruvate => O-Phospho-L-serine. O-Phospho-L-serine + 2-Oxoglutarate <=> 3-Phosphonooxypyruvate + L-Glutamate (R04173, EC 2.6.1.52). Catalysed by phosphoserine aminotransferase: serC (U0O11_13540).
(3) O-Phospho-L-serine => L-Serine. O-Phospho-L-serine + H2O <=> L-Serine + Orthophosphate (R00582, EC 3.1.3.3). Catalysed by phosphoserine phosphatase: serB (U0O11_05245).

## Further reactions
  Glycine => L-Serine. 5,10-Methylenetetrahydrofolate + Glycine + H2O <=> Tetrahydrofolate + L-Serine (R00945, EC 2.1.2.1). Catalysed by glycine hydroxymethyltransferase: glyA (U0O11_02210), glyA (U0O11_13120).
  2-Phospho-D-glycerate <=> Phosphoenolpyruvate. 2-Phospho-D-glycerate <=> Phosphoenolpyruvate + H2O (R00658, EC 4.2.1.11). Catalysed by enolase 1/2/3: eno (U0O11_15485).
  Phosphoenolpyruvate => Oxaloacetate. Orthophosphate + Oxaloacetate <=> H2O + Phosphoenolpyruvate + CO2 (R00345, EC 4.1.1.31). Catalysed by phosphoenolpyruvate carboxylase: ppc (U0O11_04665).
  Acetyl phosphate <=> Acetyl-CoA. Acetyl-CoA + Orthophosphate <=> CoA + Acetyl phosphate (R00230, EC 2.3.1.8). Catalysed by phosphate acetyltransferase: pta (U0O11_12845).
  Acetate <=> Acetyl-CoA. ATP + Acetate + CoA <=> AMP + Diphosphate + Acetyl-CoA (R00235, EC 6.2.1.1). Catalysed by acetyl-CoA synthetase: U0O11_02745, acs (U0O11_14845).
  Glycerone phosphate <=> D-Fructose 1,6-bisphosphate. D-Fructose 1,6-bisphosphate <=> Glycerone phosphate + D-Glyceraldehyde 3-phosphate (R01068, EC 4.1.2.13). Catalysed by fructose-bisphosphate aldolase, class II: fba (U0O11_17075).
  L-Serine => 5,10-Methylenetetrahydromethanopterin. L-Serine + 5,6,7,8-Tetrahydromethanopterin <=> 5,10-Methylenetetrahydromethanopterin + Glycine + H2O (R09099, EC 2.1.2.1). Catalysed by glycine hydroxymethyltransferase: glyA.
  2-Phospho-D-glycerate <=> 3-Phospho-D-glycerate (R01518, EC 5.4.2.12). Catalysed by 2,3-bisphosphoglycerate-independent phosphoglycerate mutase: gpmI (U0O11_00170).
  Formate => CO2. Formate + NAD+ <=> H+ + CO2 + NADH (R00519, EC 1.17.1.9). Catalysed by formate dehydrogenase iron-sulfur subunit: fdh3B (U0O11_08070); formate dehydrogenase subunit gamma: U0O11_08065.
  Pyruvate => Phosphoenolpyruvate. ATP + Pyruvate + H2O <=> AMP + Phosphoenolpyruvate + Orthophosphate (R00199, EC 2.7.9.2). Catalysed by pyruvate, water dikinase: ppsA (U0O11_12585).
  Formaldehyde => Formate. Formaldehyde + NAD+ + H2O <=> Formate + NADH + H+ (R00604, EC 1.2.1.46). Catalysed by glutathione-independent formaldehyde dehydrogenase: fdhA (U0O11_12360).
  S-Formylglutathione => Formate. S-Formylglutathione + H2O <=> Formate + Glutathione (R00527, EC 3.1.2.12). Catalysed by S-formylglutathione hydrolase: fghA (U0O11_02080).

## Modules complete in this genome
  Serine biosynthesis, glycerate-3P => serine (M00020)
